Cardiolipin Biosynthesis CL(14:1(11Z)/14:1(11Z)/16:1(9Z)/28:0) (PW009441)

Organism: Saccharomyces cerevisiae S288C
Source: YMDB

Proteins:
Probable 1-acyl-sn-glycerol-3-phosphate acyltransferase (SLC1, YDL052C, P33333); Glycerol-3-phosphate O-acyltransferase 1 (GPT1, YBL011W, P32784); Glycerol-3-phosphate O-acyltransferase 2 (GPT2, YKR067W, P36148); Lysophospholipid acyltransferase (ALE1, YOR175C, Q08548); CDP-diacylglycerol--glycerol-3-phosphate 3-phosphatidyltransferase (PGS1, YCL004W, P25578); Phosphatidate cytidylyltransferase (CDS1, YBR029C, P38221); Cardiolipin synthase (CRD1, YDL142C, Q07560); Lipase 5 (TGL5, YOR081C, Q12043); Lipase 4 (TGL4, YKR089C, P36165); Phosphatidylglycerophosphatase GEP4, mitochondrial (GEP4, YHR100C, P38812); Taz1p (N1NWI7); Cld1p (N1P9W4); Mitochondrial distribution and morphology protein 35 (MDM35, YKL053C-A, O60200); Mitochondrial distribution and morphology protein 10 (MDM10, YAL010C, P18409); Maintenance of mitochondrial morphology protein 1 (MMM1, YLL006W, P41800); Mitochondrial distribution and morphology protein 34 (MDM34, YGL219C, P53083); Phosphatidate cytidylyltransferase, mitochondrial (TAM41, YGR046W, P53230); Protein UPS1, mitochondrial (UPS1, YLR193C, Q05776); Lysophosphatidic acid:oleoyl-CoA acyltransferase 1 (LOA1, YPR139C, Q06508); Mitochondrial distribution and morphology protein 12 (MDM12, YOL009C, Q92328)

Metabolites:
Coenzyme A; Glycerol 3-phosphate; Pyrophosphate; LPA(16:0/0:0); Cytidine triphosphate; Palmityl-CoA; Dihydroxyacetone phosphate; Cytidine monophosphate; NADPH; NADP; hexadec-2-enoyl-CoA; palmitoyl-CoA; hydron; water; phosphate; PA(16:0/16:1(9Z)); CL(14:1(11Z)/14:1(11Z)/16:1(9Z)/28:0); 1-MLCL(0:0/16:0/16:0/16:0); 2-MLCL(16:0/16:0/16:0/0:0); CDP-DG(14:1(11Z)/14:1(11Z)); CDP-DG(16:1(9Z)/28:0); PA(14:1(11Z)/14:1(11Z)); PGP(16:0/16:0); PG(16:0/16:0); Glycerone phosphate

Reactions of these enzymes among the pathway's metabolites:
1. PA(14:1(11Z)/14:1(11Z)) + Hydrogen Ion + Cytidine triphosphate => Pyrophosphate + CDP-DG(14:1(11Z)/14:1(11Z)); enzyme: Phosphatidate cytidylyltransferase (CDS1), Phosphatidate cytidylyltransferase, mitochondrial (TAM41)
2. CDP-DG(14:1(11Z)/14:1(11Z)) + Glycerol 3-phosphate => PGP(16:0/16:0) + Hydrogen Ion + Cytidine monophosphate; enzyme: CDP-diacylglycerol--glycerol-3-phosphate 3-phosphatidyltransferase (PGS1)
3. PGP(16:0/16:0) + water => phosphate + PG(16:0/16:0); enzyme: Phosphatidylglycerophosphatase GEP4, mitochondrial (GEP4)
4. PG(16:0/16:0) + CDP-DG(16:1(9Z)/28:0) => Cytidine monophosphate + Hydrogen Ion + CL(14:1(11Z)/14:1(11Z)/16:1(9Z)/28:0); enzyme: Cardiolipin synthase (CRD1)
5. CL(14:1(11Z)/14:1(11Z)/16:1(9Z)/28:0) => 1-MLCL(0:0/16:0/16:0/16:0); enzyme: Cld1p (N1P9W4)
6. 2-MLCL(16:0/16:0/16:0/0:0) => CL(14:1(11Z)/14:1(11Z)/16:1(9Z)/28:0); enzyme: Taz1p (N1NWI7)